One subsystem of SRR9275330.asm1 (Gibbons-Lab/2021_microbiome_course_data), a genome-scale metabolic model of an organism or community that the file does not name: 14 reactions and 12 genes.
The model file names no subsystems; reactions are grouped by the subsystem or pathway that their identifiers have in BiGG, VMH, KEGG or MetaCyc, so a group may be only a fragment of its pathway.

1. Sedoheptulose 1,7-bisphosphate D-glyceraldehyde-3-phosphate-lyase, EC 4.1.2.13
   Sedoheptulose 1,7-bisphosphate ⇌ Dihydroxyacetone phosphate + D-Erythrose 4-phosphate  (cytosol)
   Genes: k141_24_6

2. Transaldolase, EC 2.2.1.2
   Glyceraldehyde 3-phosphate + Sedoheptulose 7-phosphate ⇌ D-Erythrose 4-phosphate + D-Fructose 6-phosphate  (cytosol)
   Genes: k141_60_7

3. Transketolase, EC 2.2.1.1
   D-Erythrose 4-phosphate + D-Xylulose 5-phosphate ⇌ D-Fructose 6-phosphate + Glyceraldehyde 3-phosphate  (cytosol)
   Genes: k141_60_6

4. Transketolase, EC 2.2.1.1
   Alpha-D-Ribose 5-phosphate + D-Xylulose 5-phosphate ⇌ Glyceraldehyde 3-phosphate + Sedoheptulose 7-phosphate  (cytosol)
   Genes: k141_60_6

5. Glucose 6-phosphate dehydrogenase, EC 1.1.1.363, 1.1.1.49
   D-Glucose 6-phosphate + NADP+ ⇌ 6-phospho-D-glucono-1,5-lactone + H+ + NADPH  (cytosol)
   Genes: k141_24_99

6. 6-phosphogluconolactonase, EC 3.1.1.31
   6-phospho-D-glucono-1,5-lactone + H2O → 6-Phospho-D-gluconate + H+  (cytosol)
   Genes: k141_24_97 or k141_24_99 or k141_6_159

7. 6-phosphogluconate dehydratase, EC 4.2.1.12
   6-Phospho-D-gluconate → 2-Dehydro-3-deoxy-D-gluconate 6-phosphate + H2O  (cytosol)
   Genes: k141_31_15

8. 2-dehydro-3-deoxy-phosphogluconate aldolase, EC 4.1.2.14, 4.1.2.55
   2-Dehydro-3-deoxy-D-gluconate 6-phosphate → Glyceraldehyde 3-phosphate + Pyruvate  (cytosol)

9. Phosphogluconate dehydrogenase, EC 1.1.1.351, 1.1.1.44
   6-Phospho-D-gluconate + NADP+ → CO2 + NADPH + D-Ribulose 5-phosphate  (cytosol)
   Genes: k141_24_96

10. Ribulose 5-phosphate 3-epimerase, EC 5.1.3.1
   D-Ribulose 5-phosphate ⇌ D-Xylulose 5-phosphate  (cytosol)
   Genes: k141_43_89

11. Phosphoketolase (xylulose-5-phosphate utilizing)
   Phosphate + D-Xylulose 5-phosphate → Acetyl phosphate + Glyceraldehyde 3-phosphate + H2O  (cytosol)
   Genes: k141_58_5

12. Ribose-5-phosphate isomerase, EC 5.3.1.6
   Alpha-D-Ribose 5-phosphate ⇌ D-Ribulose 5-phosphate  (cytosol)
   Genes: k141_36_109

13. Glucose 6 phosphate isomerase, EC 5.1.3.15, 5.3.1.9
   D-Glucose 6-phosphate ⇌ Beta D glucose 6 phosphate  (cytosol)
   Genes: k141_30_21

14. Beta-D-Glucose-6-phosphate NADP+ 1-oxoreductase, EC 1.1.1.363, 1.1.1.49
   Beta D glucose 6 phosphate + NADP+ → 6-phospho-D-glucono-1,5-lactone + H+ + NADPH  (cytosol)
   Genes: k141_24_99

Subsystem: Pentose phosphate pathway